Transport Nuclear in Yarrowia lipolytica CLIB122
Subsystem of Model Exported from COBRA Toolbox (Ampholyt/ppa-yli-comparison), a genome-scale metabolic model of Yarrowia lipolytica CLIB122. It holds 23 reactions.

1. 2 Octaprenyl 6 hydroxyphenol nuclear transport (2OHPH_5tn)
   2 Octaprenyl 6 hydroxyphenol 5 repeating units [cytoplasm] ⇌ 2 Octaprenyl 6 hydroxyphenol 5 repeating units [nucleus]

2. 2 Octaprenyl 6 methoxyprenol nuclear transport (2OMPH_5tn)
   2 Octaprenyl 6 methoxyphenol 5 repeating units [cytoplasm] ⇌ 2 Octaprenyl 6 methoxyphenol 5 repeating units [nucleus]

3. S adenosyl L homocysteine nuclear transport (AHCYStn)
   S Adenosyl L homocysteine [cytoplasm] ⇌ S Adenosyl L homocysteine [nucleus]

4. 2 oxoglutarate nuclear transport via proton symport (AKGt2n)
   2_Oxoglutarate [cytoplasm] + H [cytoplasm] ⇌ 2_Oxoglutarate [nucleus] + H [nucleus]

5. S adenosyl L methionine nuclear transport (AMETtn)
   S Adenosyl L methionine [cytoplasm] ⇌ S Adenosyl L methionine [nucleus]

6. aspartate nuclear transport via proton symport (ASPt2n)
   L_Aspartate [cytoplasm] + H [cytoplasm] ⇌ L_Aspartate [nucleus] + H [nucleus]

7. N carbomoyl L aspartate transport diffusion (CBASPtn)
   N Carbamoyl L aspartate [nucleus] ⇌ N Carbamoyl L aspartate [cytoplasm]

8. carbamoyl phosphate nuclear transport via diffusion (CBPtn)
   Carbamoyl_phosphate [cytoplasm] ⇌ Carbamoyl_phosphate [nucleus]

9. CDP nuclear transport (CDPtn)
   CDP [cytoplasm] ⇌ CDP [nucleus]

10. CO2 nuclear transport via diffusion (CO2tn)
   CO2 [nucleus] ⇌ CO2 [cytoplasm]

11. DADP nuclear transport (DADPtn)
   dADP [cytoplasm] ⇌ dADP [nucleus]

12. dCDP nuclear transport (DCDPtn)
   dCDP [cytoplasm] ⇌ dCDP [nucleus]

13. dGDP nuclear transport (DGDPtn)
   dGDP [cytoplasm] ⇌ dGDP [nucleus]

14. S Dihydrooroate nuclear transport (DHORtn)
   S Dihydroorotate [cytoplasm] ⇌ S Dihydroorotate [nucleus]

15. dUMP nuclear transport (DUMPtn)
   dUMP [cytoplasm] ⇌ dUMP [nucleus]

16. GDP nuclear transport (GDPtn)
   GDP [cytoplasm] ⇌ GDP [nucleus]

17. glutamine nuclear transport via proton symport (GLNt2n)
   L_Glutamine [cytoplasm] + H [cytoplasm] ⇌ L_Glutamine [nucleus] + H [nucleus]

18. glutamate nuclear transport via proton symport (GLUt2n)
   L_Glutamate [cytoplasm] + H [cytoplasm] ⇌ L_Glutamate [nucleus] + H [nucleus]

19. H2O transport nuclear (H2Otn)
   H2O [nucleus] ⇌ H2O [cytoplasm]

20. phosphate nuclear transport via proton symport (PIt2n)
   H [cytoplasm] + Phosphate [cytoplasm] ⇌ H [nucleus] + Phosphate [nucleus]

21. phosphatidyl 1D myo insoitol nuclear transport yeast specific (PTD1INOtn_SC)
   phosphatidyl 1D myo inositol yeast specific [cytoplasm] ⇌ phosphatidyl 1D myo inositol yeast specific [nucleus]

22. phosphatidyl 1D myo 4 inositol nuclear transport yeast specific (PTD4INOtn_SC)
   phosphatidyl 1D myo 4 inositol yeast specific [cytoplasm] ⇌ phosphatidyl 1D myo 4 inositol yeast specific [nucleus]

23. UMP nuclear transport (UMPtn)
   UMP [cytoplasm] ⇌ UMP [nucleus]